Pathway: Sulfur cycle - Vibrio sabulosilitoris MAO6
KEGG pathway vsb01320
Organism: Vibrio sabulosilitoris MAO6
Projected from a reference pathway through KEGG orthologs, so not all of it need apply to this organism.
Only part of this genome's gene assignments is listed here.
Class: Pathway map

Sulfur is one of the six most common chemical elements CHNOPS that constitute living organisms. This map shows a biogeochemical cycle of sulfur compounds and how different microorganisms are responsible for chemical transformations under different environments including atmospheric, hydrospheric and lithospheric environments. Details of chemical reactions and responsible enzymes are shown in map00920 for Sulfur metabolism. Here chemical transformations are represented by KEGG modules, including sulfur reduction from elemental sulfur to hydrogen sulfide by sulfur-reducing bacteria and archaea, sulfide oxidation from hydrogen sulfide to elemental sulfur by sulfur-oxidizing phototrophs, sulfur oxidataion from thiosulfate to sulfate by sulfur-oxidizing chemotrophs, dissimilatory sulfate reduction by sulfate-reducing bacteria and archaea, and assimilatory sulfate reduction by both prokaryotes and eukaryotes excluding animals.

Reactions
  Sulfate => Adenylyl sulfate. ATP + Sulfate <=> Diphosphate + Adenylyl sulfate (R00529, EC 2.7.7.4). Catalysed by sulfate adenylyltransferase subunit 2: cysD (MAO6_05770).
  Sulfite => Hydrogen sulfide. Hydrogen sulfide + 3 NADP+ + 3 H2O <=> Sulfite + 3 NADPH + 3 H+ (R00858, EC 1.8.1.2). Catalysed by sulfite reductase (NADPH) hemoprotein beta-component: cysI (MAO6_07540).
